One subsystem of Path2Models BMID000000142471, a genome-scale metabolic model of Methanoregula formicica (strain DSM 22288 / NBRC 105244 / SMSP): 2 reactions and 4 genes.
The model assigns no subsystems; reactions are grouped by the KEGG pathway of their KEGG reaction, so a group may be only a fragment of its pathway. Arrows are two-way because the pipeline did not curate directions.

reaction | equation | compartment | EC | gene rule | PMID
L-tyrosine:2-oxoglutarate aminotransferase | 2-oxoglutarate + L-tyrosine zwitterion <-> 3-(4-hydroxyphenyl)pyruvate + L-glutamate | intracellular | 2.6.1.1, 2.6.1.5, 2.6.1.57, 2.6.1.9 | METFOR_RS00565 or METFOR_RS07140 or hisC | -
Prephenate:NAD+ oxidoreductase(decarboxylating) | prephenate + NAD(+) <-> NADH(2-) + CO(2) + 3-(4-hydroxyphenyl)pyruvate | intracellular | 1.3.1.12, 1.3.1.43, 1.3.1.52 | METFOR_RS07835 | -

Genes: METFOR_RS00565, METFOR_RS07140, hisC, METFOR_RS07835

Subsystem: Novobiocin biosynthesis